Valine, leucine and isoleucine degradation in an organism or community that the file does not name
Subsystem of TorientalisShintoku (maureencarey/paradigm), a genome-scale metabolic model of an organism or community that the file does not name. It holds 4 reactions and 5 genes.
The model file names no subsystems; reactions are grouped by the subsystem or pathway that their identifiers have in BiGG, VMH, KEGG or MetaCyc, so a group may be only a fragment of its pathway.

reaction | equation | compartment | EC | gene rule | PMID
MACCOAT: 2-Methylacetyl-CoA thiolase | 2-Methyl-3-acetoacetyl-CoA + Coenzyme A => Acetyl-CoA + Propanoyl-CoA | cytosol | 2.3.1.16, 2.3.1.9 | TOT_010000470-t26_1-p1 | -
OIVD1r: 2-oxoisovalerate dehydrogenase (acylating; 4-methyl-2-oxopentaoate) | 4-Methyl-2-oxopentanoate + Coenzyme A + Nicotinamide adenine dinucleotide => CO2 + Isovaleryl-CoA + Nicotinamide adenine dinucleotide - reduced | cytosol | 1.2.1.25 | (TOT_010001324-t26_1-p1 and TOT_030000617-t26_1-p1 and TOT_040000458-t26_1-p1) or (TOT_010001324-t26_1-p1 and TOT_030000617-t26_1-p1) or (TOT_010001324-t26_1-p1 and TOT_040000205-t26_1-p1 and TOT_040000458-t26_1-p1) or (TOT_010001324-t26_1-p1 and TOT_040000458-t26_1-p1) or TOT_010001324-t26_1-p1 | -
OIVD2: 2-oxoisovalerate dehydrogenase (acylating; 3-methyl-2-oxobutanoate) | 3-Methyl-2-oxobutanoate + Coenzyme A + Nicotinamide adenine dinucleotide => CO2 + Isobutyryl-CoA + Nicotinamide adenine dinucleotide - reduced | cytosol | 1.2.1.25 | (TOT_010001324-t26_1-p1 and TOT_030000617-t26_1-p1 and TOT_040000458-t26_1-p1) or (TOT_010001324-t26_1-p1 and TOT_030000617-t26_1-p1) or (TOT_010001324-t26_1-p1 and TOT_040000205-t26_1-p1 and TOT_040000458-t26_1-p1) or (TOT_010001324-t26_1-p1 and TOT_040000458-t26_1-p1) or TOT_010001324-t26_1-p1 | -
OIVD3: 2-oxoisovalerate dehydrogenase (acylating; 3-methyl-2-oxopentanoate) | (S)-3-Methyl-2-oxopentanoate + Coenzyme A + Nicotinamide adenine dinucleotide => 2-Methylbutanoyl-CoA + CO2 + Nicotinamide adenine dinucleotide - reduced | cytosol | 1.2.1.25 | (TOT_010001324-t26_1-p1 and TOT_030000617-t26_1-p1 and TOT_040000458-t26_1-p1) or (TOT_010001324-t26_1-p1 and TOT_030000617-t26_1-p1) or (TOT_010001324-t26_1-p1 and TOT_040000205-t26_1-p1 and TOT_040000458-t26_1-p1) or (TOT_010001324-t26_1-p1 and TOT_040000458-t26_1-p1) or TOT_010001324-t26_1-p1 | -